glycogen degradation II in an organism or community that the file does not name
Subsystem of SRR22360819_bin.4 (ParkinsonLab/Chicken_microbiome), a genome-scale metabolic model of an organism or community that the file does not name. It holds 9 reactions and 2 genes.

1. alpha-D-Glucose 1-phosphate 1,6-phosphomutase (rxn00704_c0), EC 5.4.2.2, 2.7.5.1
   Glucose-1-phosphate ⇌ D-glucose-6-phosphate  (cytosol)
   Genes: k141_173562_12113_13705

2. D-Ribose 1,5-phosphomutase (rxn00778_c0), EC 5.4.2.2, 2.7.5.1
   Ribose 1-phosphate ⇌ ribose-5-phosphate  (cytosol)
   Genes: k141_173562_12113_13705

3. alpha-D-Hexose 1-phosphate 1,6-phosphomutase (rxn02379_c0), EC 5.4.2.2, 2.7.5.1
   alpha-D-Hexose 1-phosphate ⇌ alpha-D-Hexose 6-phosphate  (cytosol)
   Genes: k141_173562_12113_13705

4. Amylomaltase (maltotriose) (rxn08126_c0), EC 2.4.1.25, 2.4.1.3
   Maltose + Amylotriose ⇌ D-Glucose + Maltotetraose  (cytosol)
   Genes: k141_17333_3405_4886

5. Amylomaltase (maltotetraose) (rxn08127_c0), EC 2.4.1.25, 2.4.1.3
   Maltose + Maltotetraose ⇌ D-Glucose + Maltopentaose  (cytosol)
   Genes: k141_17333_3405_4886

6. Amylomaltase (maltopentaose) (rxn08128_c0), EC 2.4.1.25, 2.4.1.3
   Maltose + Maltopentaose ⇌ D-Glucose + Maltohexaose  (cytosol)
   Genes: k141_17333_3405_4886

7. Amylomaltase (maltohexaose) (rxn08129_c0), EC 2.4.1.25, 2.4.1.3
   Maltose + Maltohexaose ⇌ D-Glucose + Maltoheptaose  (cytosol)
   Genes: k141_17333_3405_4886

8. alpha-D-glucose 1,6-phosphomutase (rxn12204_c0), EC 5.4.2.2, 2.7.5.1
   Glucose-1-phosphate ⇌ beta-D-Glucose 6-phosphate  (cytosol)
   Genes: k141_173562_12113_13705

9. D-Ribose 1,5-phosphomutase (rxn15115_c0), EC 5.4.2.2, 2.7.5.1
   Ribose 1-phosphate ⇌ alpha-D-Ribose 5-phosphate  (cytosol)
   Genes: k141_173562_12113_13705